A KEGG organism pathway
Organism: Sugiyamaella lignohabitans (Eukaryotes > Fungi > Ascomycetes > Dipodascomycetes) (part 6 of 7)
Projected from a reference pathway through KEGG orthologs, so not all of it need apply to this organism.

Further reactions:
- CTP <=> CDP. CTP + H2O <=> CDP + Orthophosphate (R00569, EC 3.6.1.5). Catalysed by Golgi apyrase: YND1.
- CDP <=> CMP. ATP + CMP <=> ADP + CDP (R00512, EC 2.7.4.14). Catalysed by UMP-CMP kinase: URA6.
- CDP <=> CMP. CDP + H2O <=> CMP + Orthophosphate (R00514, EC 3.6.1.5). Catalysed by Golgi apyrase: YND1.
- UTP <=> UDP. UTP + H2O <=> UDP + Orthophosphate (R00159, EC 3.6.1.5). Catalysed by Golgi apyrase: YND1.
- dUDP <=> dUMP. ATP + dUMP <=> ADP + dUDP (R02098, EC 2.7.4.9). Catalysed by dTMP kinase: CDC8.
- dUMP <=> dCMP. dCMP + H2O <=> dUMP + Ammonia (R01663, EC 3.5.4.12). Catalysed by dCMP deaminase: DCD1 (AWJ20_384).
- D-Proline <=> 1-Pyrroline-2-carboxylate. D-Proline + Oxygen <=> 1-Pyrroline-2-carboxylate + Hydrogen peroxide (R02894, EC 1.4.3.3). Catalysed by D-amino-acid oxidase: AWJ20_2748, AWJ20_3355.
- Cadaverine <=> 5-Aminopentanal. Cadaverine + H2O + Oxygen <=> 5-Aminopentanal + Ammonia + Hydrogen peroxide (R06740, EC 1.4.3.21). Catalysed by primary-amine oxidase: AMO2 (AWJ20_132), AMO2 (AWJ20_1415), AWJ20_2943.
- D-Serine <=> Pyruvate. D-Serine <=> Pyruvate + Ammonia (R00221, EC 4.3.1.18). Catalysed by D-serine ammonia-lyase: DSD1 (AWJ20_34), DSD1 (AWJ20_4453).
- L-Serine <=> Dehydroalanine. L-Serine <=> Dehydroalanine + H2O (R00590, EC 4.3.1.17). Catalysed by L-serine/L-threonine ammonia-lyase: CHA1.
- L-Serine <=> L-Cysteine. L-Serine + Hydrogen sulfide <=> L-Cysteine + H2O (R00891, EC 4.2.1.22). Catalysed by cystathionine beta-synthase: CYS4.
- L-Serine <=> 5,10-Methylenetetrahydromethanopterin. L-Serine + 5,6,7,8-Tetrahydromethanopterin <=> 5,10-Methylenetetrahydromethanopterin + Glycine + H2O (R09099, EC 2.1.2.1). Catalysed by glycine hydroxymethyltransferase: SHM1, SHM2.
- UDP-N-acetyl-alpha-D-glucosamine <=> Chitin. UDP-N-acetyl-alpha-D-glucosamine + Chitin <=> UDP + Chitin (R02335, EC 2.4.1.16). Catalysed by chitin synthase: CHS2 (AWJ20_1163), CHS3 (AWJ20_12), CHS3 (AWJ20_13), CHS2 (AWJ20_1500), CHS1 (AWJ20_3769), CHS3 (AWJ20_4861), CHS3 (AWJ20_4948).
- Chitin <=> N-Acetyl-D-glucosamine. Chitin + H2O <=> N-Acetyl-D-glucosamine + Chitin (R01206, EC 3.2.1.14). Catalysed by chitinase: CTS1 (AWJ20_2580), CTS2 (AWJ20_3398), CTS1 (AWJ20_404), CTS1 (AWJ20_99).
- Chitin <=> Chitosan. Chitin + n H2O <=> Chitosan + n Acetate (R02333, EC 3.5.1.41). Catalysed by chitin deacetylase: CDA2 (AWJ20_2126), CDA1 (AWJ20_3811).
- Chitin <=> Chitobiose. Chitin + H2O <=> Chitobiose + Chitin (R02334, EC 3.2.1.14). Catalysed by chitinase: CTS1, CTS2.
- Chitobiose <=> N-Acetyl-D-glucosamine. Chitobiose + H2O <=> 2 N-Acetyl-D-glucosamine (R00022, EC 3.2.1.52). Catalysed by beta-N-acetylhexosaminidase: AWJ20_4023; hexosaminidase: AWJ20_111.
- Uroporphyrinogen I <=> Coproporphyrinogen I. Uroporphyrinogen I <=> Coproporphyrinogen I + 4 CO2 (R04972, EC 4.1.1.37). Catalysed by uroporphyrinogen decarboxylase: HEM12.
- Heme <=> Cytochrome c. Cytochrome c <=> Apocytochrome c + Heme (R02480, EC 4.4.1.17). Catalysed by cytochrome c heme-lyase: CYT2 (AWJ20_1725), CYC3 (AWJ20_3176).
- Heme <=> Heme O. Heme + H2O + trans,trans-Farnesyl diphosphate <=> Heme O + Diphosphate (R07411, EC 2.5.1.141). Catalysed by heme o synthase: COX10 (AWJ20_114).
- Heme O <=> Heme A. Heme O + H2O + 2 Acceptor <=> Heme A + 2 Reduced acceptor (R07412, EC 1.17.99.9). Catalysed by heme a synthase: COX15 (AWJ20_5024).
- Hydroxyproline <=> L-1-Pyrroline-3-hydroxy-5-carboxylate. Hydroxyproline + NAD+ <=> L-1-Pyrroline-3-hydroxy-5-carboxylate + NADH + H+ (R03291, EC 1.5.1.2). Catalysed by pyrroline-5-carboxylate reductase: PRO3.
- Hydroxyproline <=> L-1-Pyrroline-3-hydroxy-5-carboxylate. Hydroxyproline + NADP+ <=> L-1-Pyrroline-3-hydroxy-5-carboxylate + NADPH + H+ (R03293, EC 1.5.1.2). Catalysed by pyrroline-5-carboxylate reductase: PRO3.
- alpha-D-Ribose 1-phosphate <=> D-Ribose 5-phosphate (R01057, EC 5.4.2.2). Catalysed by phosphoglucomutase: PRM15, PGM2.
- UMP <=> UTP. UTP + H2O <=> UMP + Diphosphate (R00662, EC 3.6.1.-). Catalysed by nucleoside triphosphate pyrophosphatase: AWJ20_1645.
- UMP <=> Uracil. UMP + Diphosphate <=> Uracil + 5-Phospho-alpha-D-ribose 1-diphosphate (R00966, EC 2.4.2.9). Catalysed by uracil phosphoribosyltransferase: FUR1 (AWJ20_513).
- UMP <=> Uridine. UTP + Uridine <=> UDP + UMP (R00967). Catalysed by uridine kinase: DAS2.
- UMP <=> Uridine. GTP + Uridine <=> GDP + UMP (R00968, EC 2.7.1.48). Catalysed by uridine kinase: DAS2.
- UMP <=> Uridine. ITP + Uridine <=> IDP + UMP (R00970). Catalysed by uridine kinase: DAS2.
- UMP <=> Uridine. dGTP + Uridine <=> dGDP + UMP (R01880). Catalysed by uridine kinase: DAS2.
- UMP <=> Uridine. dTTP + Uridine <=> dTDP + UMP (R02097). Catalysed by uridine kinase: DAS2.
- UMP <=> Uridine. dCTP + Uridine <=> dCDP + UMP (R02327). Catalysed by uridine kinase: DAS2.
- UMP <=> Uridine. dUTP + Uridine <=> dUDP + UMP (R02332). Catalysed by uridine kinase: DAS2.
- Riboflavin <=> FMN. FMN + H2O <=> Riboflavin + Orthophosphate (R00548, EC 3.1.3.2). Catalysed by acid phosphatase: PHO11.
- Thiamin diphosphate <=> Thiamin triphosphate. Thiamin diphosphate + ADP <=> Thiamin triphosphate + AMP (R11319, EC 2.7.4.3). Catalysed by adenylate kinase: ADK1.
- 1-Phosphatidyl-D-myo-inositol <=> Inositol 1-phosphate. 1-Phosphatidyl-D-myo-inositol + H2O <=> Inositol 1-phosphate + 1,2-Diacyl-sn-glycerol (R03332, EC 3.1.4.11, 4.6.1.13). Catalysed by 1-phosphatidylinositol phosphodiesterase: AWJ20_1356, PLC2 (AWJ20_281); phosphatidylinositol phospholipase C, delta: PLC1.
- Inositol 1-phosphate <=> myo-Inositol. Inositol 1-phosphate + H2O <=> myo-Inositol + Orthophosphate (R01185, EC 3.1.3.25). Catalysed by myo-inositol-1(or 4)-monophosphatase: INM2.
- 1-Phosphatidyl-D-myo-inositol <=> 1-Phosphatidyl-1D-myo-inositol 3-phosphate. ATP + 1-Phosphatidyl-D-myo-inositol <=> ADP + 1-Phosphatidyl-1D-myo-inositol 3-phosphate (R03362, EC 2.7.1.137). Catalysed by phosphatidylinositol 3-kinase: VPS34 (AWJ20_4460).
- 1-Phosphatidyl-D-myo-inositol <=> 1-Phosphatidyl-1D-myo-inositol 3-phosphate. 1-Phosphatidyl-1D-myo-inositol 3-phosphate + H2O <=> 1-Phosphatidyl-D-myo-inositol + Orthophosphate (R03363, EC 3.1.3.67). Catalysed by phosphatidylinositol-3,4,5-trisphosphate 3-phosphatase and dual-specificity protein phosphatase PTEN: TEP1 (AWJ20_1647).
- 1-Phosphatidyl-D-myo-inositol <=> 1-Phosphatidyl-1D-myo-inositol 4-phosphate. 1-Phosphatidyl-1D-myo-inositol 4-phosphate + H2O <=> 1-Phosphatidyl-D-myo-inositol + Orthophosphate (R11680, EC 3.1.3.-). Catalysed by phosphatidylinositol 4-phosphatase: SAC1 (AWJ20_3673).
- 1-Phosphatidyl-1D-myo-inositol 4-phosphate <=> 1-Phosphatidyl-D-myo-inositol 4,5-bisphosphate. 1-Phosphatidyl-D-myo-inositol 4,5-bisphosphate + H2O <=> 1-Phosphatidyl-1D-myo-inositol 4-phosphate + Orthophosphate (R04404, EC 3.1.3.36). Catalysed by synaptojanin: INP53 (AWJ20_3207).
- (GlcN)1 (Ino-P)1 <=> 6-(alpha-D-glucosaminyl)-1D-myo-inositol. G00144 + H2O <=> 6-(alpha-D-glucosaminyl)-1D-myo-inositol + Phosphatidate (R06623, EC 3.1.4.50). Catalysed by glycosylphosphatidylinositol phospholipase D: AWJ20_2030.
- (GlcN)1 (Ino(acyl)-P)1 (Man)3 (EtN)1 (P)1 <=> (GlcN)1 (Ino(acyl)-P)1 (Man)4 (EtN)1 (P)1. Dolichyl phosphate D-mannose + G00149 <=> Dolichyl phosphate + G00140 (R07129, EC 2.4.1.-). Catalysed by GPI mannosyltransferase 4: SMP3 (AWJ20_1185).
- (GlcN)1 (Ino(acyl)-P)1 (Man)4 (EtN)1 (P)1 <=> (GlcN)1 (Ino(acyl)-P)1 (Man)4 (EtN)2 (P)2. Phosphatidylethanolamine + G00140 <=> 1,2-Diacyl-sn-glycerol + G00141 (R05923, EC 2.7.-.-). Catalysed by GPI ethanolamine phosphate transferase 2/3 subunit F: GPI11; GPI ethanolamine phosphate transferase 3 subunit O: GPI13.
- (GlcN)1 (Ino(acyl)-P)1 (Man)4 (EtN)2 (P)2 <=> (GlcN)1 (Ino(acyl)-P)1 (Man)4 (EtN)3 (P)3. Phosphatidylethanolamine + G00141 <=> 1,2-Diacyl-sn-glycerol + G00151 (R05924, EC 2.7.-.-). Catalysed by GPI ethanolamine phosphate transferase 2/3 subunit F: GPI11; ethanolamine phosphate transferase 2 subunit G: LAS21.
- Menaquinone <=> Menaquinol. Menaquinone + H+ + NADH <=> Menaquinol + NAD+ (R02964, EC 1.6.5.2). Catalysed by NAD(P)H dehydrogenase (quinone): PST2 (AWJ20_2714), PST2 (AWJ20_3567), YCP4 (AWJ20_3568).
- 2-Polyprenyl-6-methoxyphenol <=> 2-Polyprenyl-6-methoxy-1,4-benzoquinone. 2-Polyprenyl-6-methoxyphenol + Oxygen <=> 2-Polyprenyl-6-methoxy-1,4-benzoquinone + H2O (R08773, EC 1.14.13.-). Catalysed by 4-hydroxy-3-polyprenylbenzoate 5-hydroxylase / 2-methoxy-6-polyprenylphenol 4-hydroxylase: COQ6.
- 2-Polyprenyl-6-methoxy-1,4-benzoquinone <=> 2-Polyprenyl-3-methyl-6-methoxy-1,4-benzoquinone. 2-Polyprenyl-6-methoxy-1,4-benzoquinone + S-Adenosyl-L-methionine <=> 2-Polyprenyl-3-methyl-6-methoxy-1,4-benzoquinone + S-Adenosyl-L-homocysteine (R08774). Catalysed by 2-methoxy-6-polyprenyl-1,4-benzoquinol methylase: COQ5.
- 2-Polyprenyl-3-methyl-6-methoxy-1,4-benzoquinone <=> 2-Polyprenyl-3-methyl-5-hydroxy-6-methoxy-1,4-benzoquinone. 2-Polyprenyl-3-methyl-6-methoxy-1,4-benzoquinone + Reduced acceptor + Oxygen <=> 2-Polyprenyl-3-methyl-5-hydroxy-6-methoxy-1,4-benzoquinone + Acceptor + H2O (R08775, EC 1.14.13.-). Catalysed by 3-demethoxyubiquinol 3-hydroxylase: CAT5.
- alpha,alpha-Trehalose <=> D-Glucose. alpha,alpha-Trehalose + H2O <=> 2 D-Glucose (R00010, EC 3.2.1.28). Catalysed by alpha,alpha-trehalase: NTH1 (AWJ20_382).
- UDP-glucose <=> alpha,alpha'-Trehalose 6-phosphate. UDP-glucose + alpha-D-Glucose 6-phosphate <=> UDP + alpha,alpha'-Trehalose 6-phosphate (R02737, EC 2.4.1.15). Catalysed by trehalose 6-phosphate synthase: TPS1 (AWJ20_1124); trehalose 6-phosphate synthase/phosphatase: TPS2 (AWJ20_4547).
- alpha,alpha'-Trehalose 6-phosphate <=> alpha,alpha-Trehalose. alpha,alpha'-Trehalose 6-phosphate + H2O <=> alpha,alpha-Trehalose + Orthophosphate (R02778, EC 3.1.3.12). Catalysed by trehalose 6-phosphate synthase/phosphatase: TPS2.
- Cellobiose <=> D-Glucose. Cellobiose + H2O <=> 2 D-Glucose (R00306, EC 3.2.1.21). Catalysed by beta-glucosidase: AWJ20_1374, AWJ20_3051.
- Cellodextrin <=> Cellobiose. Cellodextrin + (n-2) H2O <=> (n-2) D-Glucose + Cellobiose (R02887, EC 3.2.1.21). Catalysed by beta-glucosidase: AWJ20_1374, AWJ20_3051.
- UDP-glucose <=> 1,3-beta-D-Glucan. UDP-glucose + 1,3-beta-D-Glucan <=> UDP + 1,3-beta-D-Glucan (R03118, EC 2.4.1.34). Catalysed by 1,3-beta-glucan synthase: FKS1 (AWJ20_1120), FKS1 (AWJ20_4200).
- 1,3-beta-D-Glucan <=> D-Glucose. 1,3-beta-D-Glucan + H2O <=> D-Glucose + 1,3-beta-D-Glucan (R00308, EC 3.2.1.39, 3.2.1.58). Catalysed by glucan endo-1,3-beta-D-glucosidase: BGL2 (AWJ20_487); glucan 1,3-beta-glucosidase: EXG1 (AWJ20_1022), EXG2 (AWJ20_5205).
- beta-D-Glucoside <=> D-Glucose. beta-D-Glucoside + H2O <=> D-Glucose + ROH (R03527, EC 3.2.1.21). Catalysed by beta-glucosidase: AWJ20_1374, AWJ20_3051.
- D-Glucuronolactone <=> D-Glucarate. D-Glucuronolactone + NAD+ + 2 H2O <=> D-Glucarate + NADH + H+ (R02957, EC 1.2.1.3). Catalysed by aldehyde dehydrogenase (NAD+): ALD4, ALD2, ALD5, HFD1.
- L-Xylulose <=> L-Arabitol. L-Arabitol + NAD+ <=> L-Xylulose + NADH + H+ (R01903, EC 1.1.1.12). Catalysed by L-arabinitol 4-dehydrogenase: SOR1 (AWJ20_2758).
- L-Arabitol <=> L-Arabinose. L-Arabitol + NAD+ <=> L-Arabinose + NADH + H+ (R01758, EC 1.1.1.-). Catalysed by L-arabinose reductase: GCY1 (AWJ20_1574).
- O-Succinyl-L-homoserine <=> 2-Oxobutanoate. O-Succinyl-L-homoserine + H2O <=> 2-Oxobutanoate + Succinate + Ammonia (R00999, EC 2.5.1.48). Catalysed by cystathionine gamma-synthase: AWJ20_127, STR2.
- O-Succinyl-L-homoserine <=> L-Homocysteine. O-Succinyl-L-homoserine + Hydrogen sulfide <=> L-Homocysteine + Succinate (R01288, EC 2.5.1.48). Catalysed by cystathionine gamma-synthase: AWJ20_127, STR2.
- Indole-3-acetaldehyde <=> Indole-3-acetate. Indole-3-acetaldehyde + NAD+ + H2O <=> Indole-3-acetate + NADH + H+ (R02678, EC 1.2.1.3). Catalysed by aldehyde dehydrogenase (NAD+): ALD4, ALD2, ALD5, HFD1.
- (Indol-3-yl)acetamide <=> Indole-3-acetate. (Indol-3-yl)acetamide + H2O <=> Indole-3-acetate + Ammonia (R03096, EC 3.5.1.4). Catalysed by amidase: AMD2.
- L-Formylkynurenine <=> Formylanthranilate. L-Formylkynurenine + H2O <=> Formylanthranilate + L-Alanine (R03936, EC 3.7.1.3). Catalysed by kynureninase: BNA5.
- Formylanthranilate <=> Anthranilate. Formylanthranilate + H2O <=> Formate + Anthranilate (R00988, EC 3.5.1.9). Catalysed by kynurenine formamidase: BNA7.
- Anthranilate <=> L-Kynurenine. L-Kynurenine + H2O <=> Anthranilate + L-Alanine (R00987, EC 3.7.1.3). Catalysed by kynureninase: BNA5.
- L-Kynurenine <=> 4-(2-Aminophenyl)-2,4-dioxobutanoate. L-Kynurenine + 2-Oxoglutarate <=> 4-(2-Aminophenyl)-2,4-dioxobutanoate + L-Glutamate (R01956, EC 2.6.1.7). Catalysed by kynurenine aminotransferase: BNA3 (AWJ20_1268).
- 3-Hydroxyanthranilate <=> Cinnavalininate. 2 3-Hydroxyanthranilate + 4 Oxygen <=> Cinnavalininate + 2 Superoxide + 2 Hydrogen peroxide + 2 H+ (R02670, EC 1.11.1.6). Catalysed by catalase: CTA1.
- Nicotinate <=> Nicotinamide. Nicotinamide + H2O <=> Nicotinate + Ammonia (R01268, EC 3.5.1.19). Catalysed by nicotinamidase: PNC1 (AWJ20_4246).
- Nicotinate D-ribonucleotide <=> Deamino-NAD+. Deamino-NAD+ + H2O <=> AMP + Nicotinate D-ribonucleotide (R03004, EC 3.6.1.22). Catalysed by NAD+ diphosphatase: NPY1 (AWJ20_68).
- Nicotinate D-ribonucleotide <=> Nicotinate D-ribonucleoside. Nicotinate D-ribonucleotide + H2O <=> Nicotinate D-ribonucleoside + Orthophosphate (R03346, EC 3.1.3.-). Catalysed by pyrimidine and pyridine-specific 5'-nucleotidase: SDT1 (AWJ20_2294).
- Nicotinate D-ribonucleoside <=> Nicotinate. Nicotinate D-ribonucleoside + Orthophosphate <=> Nicotinate + alpha-D-Ribose 1-phosphate + H+ (R02295, EC 2.4.2.1). Catalysed by purine-nucleoside phosphorylase: PNP1.
- Nicotinate D-ribonucleoside <=> Nicotinate. Nicotinate D-ribonucleoside + H2O <=> Nicotinate + D-Ribose (R10046, EC 3.2.2.3). Catalysed by uridine nucleosidase: URH1.
- Nicotinate D-ribonucleotide <=> Nicotinate D-ribonucleoside. Nicotinate D-ribonucleotide + ADP <=> Nicotinate D-ribonucleoside + ATP (R03347, EC 2.7.1.173). Catalysed by nicotinamide/nicotinate riboside kinase: NRK1 (AWJ20_5113).
- NAD+ <=> NADP+. ATP + NAD+ <=> ADP + NADP+ (R00104, EC 2.7.1.23). Catalysed by NAD+ kinase: YEF1 (AWJ20_555).
- NAD+ <=> Nicotinamide. NAD+ + Histone N6-acetyl-L-lysine + H2O <=> Nicotinamide + Histone-L-lysine + O-Acetyl-ADP-ribose + H+ (R10633, EC 2.3.1.286). Catalysed by NAD-dependent protein deacetylase sirtuin 5: UGO1 (AWJ20_2533).
- NAD+ <=> Nicotinamide. NAD+ + Protein N6-acetyl-L-lysine + H2O <=> Nicotinamide + Protein lysine + O-Acetyl-ADP-ribose + H+ (R10634, EC 2.3.1.286). Catalysed by NAD-dependent protein deacetylase sirtuin 5: UGO1.
- dGDP <=> dGTP. dGTP + Pyruvate <=> dGDP + Phosphoenolpyruvate (R01858, EC 2.7.1.40). Catalysed by pyruvate kinase: CDC19.
- dCDP <=> dCMP. ATP + dCMP <=> ADP + dCDP (R01665, EC 2.7.4.14). Catalysed by UMP-CMP kinase: URA6.
- Links Enzyme N6-(lipoyl)lysine + 4-Methyl-2-oxopentanoate and [Dihydrolipoyllysine-residue (2-methylpropanoyl)transferase] S-(3-methylbutanoyl)dihydrolipoyllysine. 4-Methyl-2-oxopentanoate + Enzyme N6-(lipoyl)lysine <=> [Dihydrolipoyllysine-residue (2-methylpropanoyl)transferase] S-(3-methylbutanoyl)dihydrolipoyllysine + CO2 (R01702, EC 1.2.4.4). Catalysed by 2-oxoisovalerate dehydrogenase E1 component subunit alpha: PDA1; 2-oxoisovalerate dehydrogenase E1 component subunit beta: PDB1.
- Formate <=> CO2. Formate + NAD+ <=> H+ + CO2 + NADH (R00519, EC 1.17.1.9). Catalysed by formate dehydrogenase: FDH1 (AWJ20_33), FDH1 (AWJ20_599).
- Oxalate <=> Oxalyl-CoA. ATP + Oxalate + CoA <=> AMP + Diphosphate + Oxalyl-CoA (R01558, EC 6.2.1.8). Catalysed by oxalate---CoA ligase: PCS60 (AWJ20_5033).
- 4-Guanidinobutanamide <=> 4-Guanidinobutanoate. 4-Guanidinobutanamide + H2O <=> 4-Guanidinobutanoate + Ammonia (R03180, EC 3.5.1.4). Catalysed by amidase: AMD2.
- D-Arginine <=> 5-Guanidino-2-oxopentanoate. D-Arginine + H2O + Oxygen <=> 5-Guanidino-2-oxopentanoate + Ammonia + Hydrogen peroxide (R02923, EC 1.4.3.3). Catalysed by D-amino-acid oxidase: AWJ20_2748, AWJ20_3355.
- Pyridoxal phosphate <=> Pyridoxamine phosphate. Pyridoxamine phosphate + H2O + Oxygen <=> Pyridoxal phosphate + Ammonia + Hydrogen peroxide (R00277, EC 1.4.3.5). Catalysed by pyridoxamine 5'-phosphate oxidase: AWJ20_4804.
- Pyridoxamine phosphate <=> Pyridoxamine. ATP + Pyridoxamine <=> ADP + Pyridoxamine phosphate (R02493, EC 2.7.1.35). Catalysed by pyridoxine kinase: BUD17.
- D-Gluconic acid <=> D-Glucono-1,5-lactone. D-Glucono-1,5-lactone + H2O <=> D-Gluconic acid (R01519, EC 3.1.1.17). Catalysed by gluconolactonase: AWJ20_2755, AWJ20_3546.
- D-Gluconic acid <=> 6-Phospho-D-gluconate. ATP + D-Gluconic acid <=> ADP + 6-Phospho-D-gluconate (R01737, EC 2.7.1.12). Catalysed by gluconokinase: AWJ20_4752.
- 2-Dehydro-3-deoxy-D-gluconate <=> (4S)-4,6-Dihydroxy-2,5-dioxohexanoate. 2-Dehydro-3-deoxy-D-gluconate + NAD+ <=> (4S)-4,6-Dihydroxy-2,5-dioxohexanoate + NADH + H+ (R01542, EC 1.1.1.127). Catalysed by 2-dehydro-3-deoxy-D-gluconate 5-dehydrogenase: SPS19 (AWJ20_3372), SPS19 (AWJ20_630).
- O-Phospho-L-serine <=> L-Cysteine. O-Phospho-L-serine + Hydrogen sulfide <=> L-Cysteine + Orthophosphate (R07274, EC 2.5.1.47). Catalysed by cysteine synthase: AWJ20_2137, AWJ20_4728.
- Thiamine <=> 5-(2-Hydroxyethyl)-4-methylthiazole + 4-Amino-5-hydroxymethyl-2-methylpyrimidine. Thiamine + H2O <=> 4-Amino-5-hydroxymethyl-2-methylpyrimidine + 5-(2-Hydroxyethyl)-4-methylthiazole + H+ (R02133, EC 3.5.99.2). Catalysed by hydroxymethylpyrimidine/phosphomethylpyrimidine kinase / thiaminase: THI22.
- N-Formyl-4-amino-5-aminomethyl-2-methylpyrimidine <=> 4-Amino-5-aminomethyl-2-methylpyrimidine. N-Formyl-4-amino-5-aminomethyl-2-methylpyrimidine + H2O <=> 4-Amino-5-aminomethyl-2-methylpyrimidine + Formate (R11313, EC 3.5.1.-). Catalysed by formylaminopyrimidine deformylase / aminopyrimidine aminohydrolase: AWJ20_1594.
- 4-Amino-5-aminomethyl-2-methylpyrimidine <=> 4-Amino-5-hydroxymethyl-2-methylpyrimidine. 4-Amino-5-aminomethyl-2-methylpyrimidine + H2O <=> 4-Amino-5-hydroxymethyl-2-methylpyrimidine + Ammonia (R09993, EC 3.5.99.2, 3.5.99.-). Catalysed by hydroxymethylpyrimidine/phosphomethylpyrimidine kinase / thiaminase: THI22; formylaminopyrimidine deformylase / aminopyrimidine aminohydrolase: AWJ20_1594.
- Estrone <=> Estradiol-17beta. Estradiol-17beta + NAD+ <=> Estrone + NADH + H+ (R02352, EC 1.1.1.62). Catalysed by 17beta-estradiol 17-dehydrogenase / very-long-chain 3-oxoacyl-CoA reductase: IFA38 (AWJ20_1871).
- Estriol <=> 16alpha-Hydroxyestrone. Estriol + NAD+ <=> 16alpha-Hydroxyestrone + NADH + H+ (R04681, EC 1.1.1.62). Catalysed by 17beta-estradiol 17-dehydrogenase / very-long-chain 3-oxoacyl-CoA reductase: IFA38.
- Estriol <=> 16alpha-Hydroxyestrone. Estriol + NADP+ <=> 16alpha-Hydroxyestrone + NADPH + H+ (R04682, EC 1.1.1.62). Catalysed by 17beta-estradiol 17-dehydrogenase / very-long-chain 3-oxoacyl-CoA reductase: IFA38.
- Estrone <=> Estradiol-17beta. Estradiol-17beta + NADP+ <=> Estrone + NADPH + H+ (R02353, EC 1.1.1.62). Catalysed by 17beta-estradiol 17-dehydrogenase / very-long-chain 3-oxoacyl-CoA reductase: IFA38.
- dTMP <=> dTDP. dTDP + H2O <=> dTMP + Orthophosphate (R02092, EC 3.6.1.5). Catalysed by Golgi apyrase: YND1.
- dTDP <=> dTTP. dTTP + H2O <=> dTDP + Orthophosphate (R02095, EC 3.6.1.5). Catalysed by Golgi apyrase: YND1.
- dTTP <=> dTMP. dTTP + H2O <=> dTMP + Diphosphate (R11323, EC 3.6.1.-). Catalysed by nucleoside triphosphate pyrophosphatase: AWJ20_1645.
- Thymidine <=> dTMP. dTMP + H2O <=> Thymidine + Orthophosphate (R01569, EC 3.1.3.89). Catalysed by 5'-deoxynucleotidase: AWJ20_1439.
- Biotin <=> Biotinyl-5'-AMP. ATP + Biotin <=> Diphosphate + Biotinyl-5'-AMP (R01074, EC 6.3.4.10, 6.3.4.11, 6.3.4.15, 6.3.4.9). Catalysed by biotin---protein ligase: BPL1 (AWJ20_1398).
- Biotinyl-5'-AMP <=> Holo-[carboxylase]. Biotinyl-5'-AMP + Apo-[carboxylase] <=> AMP + Holo-[carboxylase] (R05145, EC 6.3.4.10, 6.3.4.11, 6.3.4.15, 6.3.4.9). Catalysed by biotin---protein ligase: BPL1.
- Urea <=> Urea-1-carboxylate. ATP + Urea + HCO3- <=> ADP + Orthophosphate + Urea-1-carboxylate (R00774, EC 6.3.4.6). Catalysed by urea carboxylase / allophanate hydrolase: DUR1 (AWJ20_5191).
- Urea-1-carboxylate <=> CO2. Urea-1-carboxylate + H2O <=> 2 CO2 + 2 Ammonia (R00005, EC 3.5.1.54). Catalysed by urea carboxylase / allophanate hydrolase: DUR1.
- HCO3- <=> CO2. HCO3- + H+ <=> CO2 + H2O (R10092, EC 4.2.1.1). Catalysed by carbonic anhydrase: NCE103 (AWJ20_5067).
- ADP-glucose <=> D-Glucose 1-phosphate. ADP-glucose + H2O <=> AMP + D-Glucose 1-phosphate (R00951, EC 3.6.1.21). Catalysed by ADP-sugar diphosphatase: AWJ20_1306.
- Starch <=> alpha-D-Glucose. Starch + H2O <=> D-Glucose + Starch (R01790, EC 3.2.1.3). Catalysed by glucoamylase: SGA1.
- Tetrahydrobiopterin <=> 7,8-Dihydrobiopterin. Tetrahydrobiopterin + NADP+ <=> 7,8-Dihydrobiopterin + NADPH + H+ (R11765, EC 1.5.1.3). Catalysed by dihydrofolate reductase: DFR1.
- Naringenin <=> Naringenin 7-O-beta-D-glucoside. Naringenin 7-O-beta-D-glucoside + H2O <=> Naringenin + beta-D-Glucose (R13081, EC 3.2.1.21). Catalysed by beta-glucosidase: AWJ20_1374, AWJ20_3051.
- Tyramine <=> 4-Hydroxyphenylacetaldehyde. Tyramine + H2O + Oxygen <=> 4-Hydroxyphenylacetaldehyde + Ammonia + Hydrogen peroxide (R02382, EC 1.4.3.21). Catalysed by primary-amine oxidase: AMO2, AWJ20_2943.
- Very-long-chain acyl-CoA <=> Very-long-chain trans-2,3-dehydroacyl-CoA. Very-long-chain acyl-CoA + NADP+ <=> Very-long-chain trans-2,3-dehydroacyl-CoA + NADPH + H+ (R10828, EC 1.3.1.93). Catalysed by very-long-chain enoyl-CoA reductase: TSC13 (AWJ20_1731).
- 1,3-Diaminopropane <=> 3-Aminopropanal. 1,3-Diaminopropane + Oxygen + H2O <=> 3-Aminopropanal + Ammonia + Hydrogen peroxide (R03139, EC 1.4.3.21). Catalysed by primary-amine oxidase: AMO2, AWJ20_2943.
- (S)-4-Hydroxymandelonitrile <=> Dhurrin. Dhurrin + H2O <=> (S)-4-Hydroxymandelonitrile + beta-D-Glucose (R10035, EC 3.2.1.21). Catalysed by beta-glucosidase: AWJ20_1374, AWJ20_3051.
- Sphinganine <=> Sphinganine 1-phosphate. ATP + Sphinganine <=> ADP + Sphinganine 1-phosphate (R02976, EC 2.7.1.91). Catalysed by sphingosine kinase: LCB4.
- Sphinganine 1-phosphate <=> Ethanolamine phosphate. Sphinganine 1-phosphate <=> Ethanolamine phosphate + Hexadecanal (R02464, EC 4.1.2.27). Catalysed by sphinganine-1-phosphate aldolase: DPL1.
- Dihydroceramide <=> Phytoceramide. Dihydroceramide + 2 Ferrocytochrome b5 + Oxygen + 2 H+ <=> Phytoceramide + 2 Ferricytochrome b5 + H2O (R06526, EC 1.14.18.5). Catalysed by sphinganine C4-monooxygenase: SUR2 (AWJ20_3453).
- Sphinganine <=> Sphinganine 1-phosphate. Sphinganine 1-phosphate + H2O <=> Sphinganine + Orthophosphate (R06520, EC 3.1.3.4, 3.1.3.-). Catalysed by dihydrosphingosine 1-phosphate phosphatase: LCB3 (AWJ20_4599).
- Sphinganine <=> Phytosphingosine. Sphinganine + 2 Ferrocytochrome b5 + Oxygen + 2 H+ <=> Phytosphingosine + 2 Ferricytochrome b5 + H2O (R06525, EC 1.14.18.5). Catalysed by sphinganine C4-monooxygenase: SUR2.
- Phytosphingosine <=> Phytoceramide. C26-CoA + Phytosphingosine <=> CoA + Phytoceramide (R06527, EC 2.3.1.297). Catalysed by very-long-chain ceramide synthase: LAG1.
- N-Acylsphingosine <=> Sphingomyelin. Sphingomyelin + H2O <=> N-Acylsphingosine + Choline phosphate (R02541, EC 3.1.4.12). Catalysed by sphingomyelin phosphodiesterase: AWJ20_1170, AWJ20_1575, PPN1 (AWJ20_490); sphingomyelin phosphodiesterase 2: ISC1 (AWJ20_2827).
- S-(Hydroxymethyl)glutathione <=> S-Formylglutathione. S-(Hydroxymethyl)glutathione + NAD+ <=> S-Formylglutathione + NADH + H+ (R06983, EC 1.1.1.284). Catalysed by S-(hydroxymethyl)glutathione dehydrogenase / alcohol dehydrogenase: SFA1.
- S-Formylglutathione <=> Formate. S-Formylglutathione + H2O <=> Formate + Glutathione (R00527, EC 3.1.2.12). Catalysed by S-formylglutathione hydrolase: AWJ20_4063.
- Molybdoenzyme molybdenum cofactor <=> Thio-molybdenum cofactor. Molybdoenzyme molybdenum cofactor + L-Cysteine + Reduced acceptor + H+ <=> Thio-molybdenum cofactor + L-Alanine + H2O + Acceptor (R11583, EC 2.8.1.9). Catalysed by molybdenum cofactor sulfurtransferase: AWJ20_3753.
- Dopamine <=> 3,4-Dihydroxyphenylacetaldehyde. Dopamine + H2O + Oxygen <=> 3,4-Dihydroxyphenylacetaldehyde + Ammonia + Hydrogen peroxide (R04300, EC 1.4.3.21). Catalysed by primary-amine oxidase: AMO2, AWJ20_2943.
- 5-Oxoproline <=> L-Glutamate. ATP + 5-Oxoproline + 2 H2O <=> ADP + Orthophosphate + L-Glutamate (R00251, EC 3.5.2.9). Catalysed by 5-oxoprolinase (ATP-hydrolysing): OXP1 (AWJ20_3440).
- Propanoate <=> Propanoyl-CoA. ATP + Propanoate + CoA <=> AMP + Diphosphate + Propanoyl-CoA (R00925, EC 6.2.1.1). Catalysed by acetyl-CoA synthetase: ACS2.
- D-Tagatose 6-phosphate <=> D-Tagatose 1,6-bisphosphate. D-Tagatose 6-phosphate + ATP <=> D-Tagatose 1,6-bisphosphate + ADP (R03236, EC 2.7.1.11). Catalysed by 6-phosphofructokinase 1: PFK2.
- D-Tagatose 6-phosphate <=> D-Tagatose 1,6-bisphosphate. CTP + D-Tagatose 6-phosphate <=> CDP + D-Tagatose 1,6-bisphosphate (R03237, EC 2.7.1.11). Catalysed by 6-phosphofructokinase 1: PFK2.
- D-Tagatose 6-phosphate <=> D-Tagatose 1,6-bisphosphate. UTP + D-Tagatose 6-phosphate <=> UDP + D-Tagatose 1,6-bisphosphate (R03238, EC 2.7.1.11). Catalysed by 6-phosphofructokinase 1: PFK2.
- D-Tagatose 6-phosphate <=> D-Tagatose 1,6-bisphosphate. ITP + D-Tagatose 6-phosphate <=> IDP + D-Tagatose 1,6-bisphosphate (R03239, EC 2.7.1.11). Catalysed by 6-phosphofructokinase 1: PFK2.
- myo-Inositol 4-phosphate <=> myo-Inositol. myo-Inositol 4-phosphate + H2O <=> myo-Inositol + Orthophosphate (R01186, EC 3.1.3.25). Catalysed by myo-inositol-1(or 4)-monophosphatase: INM2.
- D-myo-Inositol 1,4,5-trisphosphate <=> 1D-myo-Inositol 1,4,5,6-tetrakisphosphate. ATP + D-myo-Inositol 1,4,5-trisphosphate <=> ADP + 1D-myo-Inositol 1,4,5,6-tetrakisphosphate (R05800, EC 2.7.1.151). Catalysed by inositol-polyphosphate multikinase: ARG82.
- 1D-myo-Inositol 1,4,5,6-tetrakisphosphate <=> 1D-myo-Inositol 1,3,4,5,6-pentakisphosphate. ATP + 1D-myo-Inositol 1,4,5,6-tetrakisphosphate <=> ADP + 1D-myo-Inositol 1,3,4,5,6-pentakisphosphate (R05801, EC 2.7.1.151). Catalysed by inositol-polyphosphate multikinase: ARG82.
- Glycerone <=> Glycerol. Glycerol + NADP+ <=> Glycerone + NADPH + H+ (R01039, EC 1.1.1.156). Catalysed by glycerol 2-dehydrogenase (NADP+): GCY1 (AWJ20_273), YPR1 (AWJ20_3842), YPR1 (AWJ20_4009).
- 4-Aminobutyraldehyde <=> 4-Aminobutanoate. 4-Aminobutyraldehyde + NADP+ + H2O <=> 4-Aminobutanoate + NADPH + H+ (R01986, EC 1.2.1.3). Catalysed by aldehyde dehydrogenase (NAD+): ALD4, ALD2, ALD5, HFD1.
- 4-Aminobutyraldehyde <=> 4-Aminobutanoate. 4-Aminobutyraldehyde + NAD+ + H2O <=> 4-Aminobutanoate + NADH + H+ (R02549, EC 1.2.1.3). Catalysed by aldehyde dehydrogenase (NAD+): ALD4, ALD2, ALD5, HFD1.
- N-Methylputrescine <=> 1-Methylpyrrolinium. N-Methylputrescine + Oxygen + H+ <=> 1-Methylpyrrolinium + Hydrogen peroxide + Ammonia (R04027, EC 1.4.3.21). Catalysed by primary-amine oxidase: AMO2, AWJ20_2943.
- Spermidine <=> Putrescine. Spermidine + Oxygen + H2O <=> Putrescine + 3-Aminopropanal + Hydrogen peroxide (R09077, EC 1.5.3.17). Catalysed by polyamine oxidase: FMS1.
- 5-Hydroxy-L-tryptophan <=> 5-Hydroxy-N-formylkynurenine. 5-Hydroxy-L-tryptophan + Oxygen <=> 5-Hydroxy-N-formylkynurenine (R02702, EC 1.13.11.52). Catalysed by indoleamine 2,3-dioxygenase: BNA2.
- 5-Hydroxy-N-formylkynurenine <=> 5-Hydroxykynurenine. 5-Hydroxy-N-formylkynurenine + H2O <=> 5-Hydroxykynurenine + Formate (R04911, EC 3.5.1.9). Catalysed by kynurenine formamidase: BNA7.
- 3,4-Dihydroxymandelaldehyde <=> 3,4-Dihydroxyphenylethyleneglycol. 3,4-Dihydroxyphenylethyleneglycol + NAD+ <=> 3,4-Dihydroxymandelaldehyde + NADH + H+ (R04880, EC 1.1.1.1). Catalysed by S-(hydroxymethyl)glutathione dehydrogenase / alcohol dehydrogenase: SFA1; alcohol dehydrogenase, propanol-preferring: ADH3, ADH2.
- Creatinine <=> N-Methylhydantoin. Creatinine + H2O <=> N-Methylhydantoin + Ammonia (R02922, EC 3.5.4.21). Catalysed by cytosine/creatinine deaminase: FCY1.
- L-Glutamate 5-semialdehyde <=> L-Glutamate. L-Glutamate 5-semialdehyde + NAD+ + H2O <=> L-Glutamate + NADH + H+ (R00245, EC 1.2.1.88). Catalysed by 1-pyrroline-5-carboxylate dehydrogenase: PUT2.
- 3'-Phosphoadenylyl sulfate <=> Adenylyl sulfate. 3'-Phosphoadenylyl sulfate + H2O <=> Adenylyl sulfate + Orthophosphate (R00508, EC 3.1.3.7). Catalysed by 3'(2'), 5'-bisphosphate nucleotidase: MET22 (AWJ20_2482).
- Arabinan <=> L-Arabinose. Arabinan + H2O <=> Arabinan + L-Arabinose (R01762, EC 3.2.1.55). Catalysed by alpha-L-arabinofuranosidase: AWJ20_1302.
- Lactose <=> alpha-D-Glucose + D-Galactose. Lactose + H2O <=> alpha-D-Glucose + D-Galactose (R01678, EC 3.2.1.23). Catalysed by beta-galactosidase: AWJ20_1932.
- UDP-alpha-D-galactose <=> alpha-D-Galactosyl-(1->3)-1D-myo-inositol. UDP-alpha-D-galactose + myo-Inositol <=> UDP + alpha-D-Galactosyl-(1->3)-1D-myo-inositol (R01192, EC 2.4.1.123). Catalysed by inositol 3-alpha-galactosyltransferase: AWJ20_5116.
- sn-Glycerol 3-phosphate <=> Glycerol. sn-Glycerol 3-phosphate + H2O <=> Glycerol + Orthophosphate (R00841, EC 3.1.3.21). Catalysed by glycerol-1-phosphatase: GPP2 (AWJ20_3094).
- sn-Glycerol 3-phosphate <=> Glycerone phosphate. sn-Glycerol 3-phosphate + NAD+ <=> Glycerone phosphate + NADH + H+ (R00842, EC 1.1.1.8). Catalysed by glycerol-3-phosphate dehydrogenase (NAD+): GPD2 (AWJ20_1513).
- sn-Glycerol 3-phosphate <=> Glycerol. ATP + Glycerol <=> ADP + sn-Glycerol 3-phosphate (R00847, EC 2.7.1.30). Catalysed by glycerol kinase: GUT1 (AWJ20_4926).
- sn-Glycerol 3-phosphate <=> Glycerone phosphate. sn-Glycerol 3-phosphate + FAD <=> Glycerone phosphate + FADH2 (R00848, EC 1.1.5.3). Catalysed by glycerol-3-phosphate dehydrogenase: GUT2 (AWJ20_1523).
- 1-Acyl-sn-glycerol 3-phosphate <=> Acylglycerone phosphate. 1-Acyl-sn-glycerol 3-phosphate + NADP+ <=> Acylglycerone phosphate + NADPH + H+ (R02756, EC 1.1.1.101). Catalysed by 1-acylglycerone phosphate reductase: AYR1 (AWJ20_1552).
- O-Alkylglycerone phosphate <=> 1-Alkyl-sn-glycero-3-phosphate. 1-Alkyl-sn-glycero-3-phosphate + NADP+ <=> O-Alkylglycerone phosphate + NADPH + H+ (R04360, EC 1.1.1.101). Catalysed by 1-acylglycerone phosphate reductase: AYR1.
- 2-Acetyl-1-alkyl-sn-glycero-3-phosphocholine <=> 1-Organyl-2-lyso-sn-glycero-3-phosphocholine. Acetyl-CoA + 1-Organyl-2-lyso-sn-glycero-3-phosphocholine <=> CoA + 2-Acetyl-1-alkyl-sn-glycero-3-phosphocholine (R03437, EC 2.3.1.67). Catalysed by lysophospholipid acyltransferase: ALE1.
- 1-Organyl-2-lyso-sn-glycero-3-phosphocholine <=> 1-Radyl-2-acyl-sn-glycero-3-phosphocholine. 1-Radyl-2-acyl-sn-glycero-3-phosphocholine + H2O <=> 1-Organyl-2-lyso-sn-glycero-3-phosphocholine + Carboxylate (R07387, EC 3.1.1.4). Catalysed by TAG lipase / steryl ester hydrolase / phospholipase A2 / LPA acyltransferase: TGL4.
- 2-Acetyl-1-alkyl-sn-glycero-3-phosphocholine <=> 1-Organyl-2-lyso-sn-glycero-3-phosphocholine. 2-Acetyl-1-alkyl-sn-glycero-3-phosphocholine + H2O <=> 1-Organyl-2-lyso-sn-glycero-3-phosphocholine + Acetate (R04452, EC 3.1.1.47). Catalysed by platelet-activating factor acetylhydrolase IB subunit alpha: PAC1 (AWJ20_1839).
- 1,2-Diacyl-sn-glycerol <=> Triacylglycerol. Phospholipid + 1,2-Diacyl-sn-glycerol <=> Lysophospholipid + Triacylglycerol (R05333, EC 2.3.1.158). Catalysed by phospholipid:diacylglycerol acyltransferase: LRO1 (AWJ20_3581).
- 1,2-Diacyl-sn-glycerol <=> Phosphatidate. CTP + 1,2-Diacyl-sn-glycerol <=> CDP + Phosphatidate (R09944, EC 2.7.1.174). Catalysed by diacylglycerol kinase (CTP): DGK1 (AWJ20_3255).
- N-Acetyl-D-glucosamine 6-phosphate <=> D-Glucosamine 6-phosphate. N-Acetyl-D-glucosamine 6-phosphate + H2O <=> D-Glucosamine 6-phosphate + Acetate (R02059, EC 3.5.1.25). Catalysed by N-acetylglucosamine-6-phosphate deacetylase: AWJ20_4022.
- N-Acetyl-D-glucosamine 6-phosphate <=> N-Acetylmuramic acid 6-phosphate. (R)-Lactate + N-Acetyl-D-glucosamine 6-phosphate <=> N-Acetylmuramic acid 6-phosphate + H2O (R08555, EC 4.2.1.126). Catalysed by N-acetylmuramic acid 6-phosphate etherase: AWJ20_3421.
- cis-4-Hydroxy-D-proline <=> 1-Pyrroline-4-hydroxy-2-carboxylate. cis-4-Hydroxy-D-proline + Oxygen <=> 1-Pyrroline-4-hydroxy-2-carboxylate + Hydrogen peroxide (R04221, EC 1.4.3.3). Catalysed by D-amino-acid oxidase: AWJ20_2748, AWJ20_3355.
- 3-(Methylthio)propanoate <=> 1,2-Dihydroxy-5-(methylthio)pent-1-en-3-one. 1,2-Dihydroxy-5-(methylthio)pent-1-en-3-one + Oxygen <=> 3-(Methylthio)propanoate + Formate + CO (R07363, EC 1.13.11.53). Catalysed by 1,2-dihydroxy-3-keto-5-methylthiopentene dioxygenase: ADI1.

This pathway is Metabolic pathways - Sugiyamaella lignohabitans.
KEGG pathway slb01100
